46506.0 (lanl/friendlyNets): Carbon fixation in photosynthetic organisms
Organism: Bacteroides stercoris
3 reactions and 2 genes.
The model file names no subsystems; reactions are grouped by the subsystem or pathway that their identifiers have in BiGG, VMH, KEGG or MetaCyc, so a group may be only a fragment of its pathway.

reaction | equation | compartment | EC | gene rule | PMID
Sedoheptulose 1,7-bisphosphate D-glyceraldehyde-3-phosphate-lyase | Sedoheptulose 1,7-bisphosphate <-> D-Erythrose4-phosphate + Glycerone-phosphate | cytosol | 4.1.2.-, 4.1.2.13 | UBE42342.1 | -
D-Fructose 6-phosphate:D-glyceraldehyde-3-phosphate glycolaldehyde transferase | D-fructose-6-phosphate + Glyceraldehyde3-phosphate <-> D-Xylulose5-phosphate + D-Erythrose4-phosphate | cytosol | 2.2.1.1 | UBE41366.1 | -
D-fructose-6-phosphate D-erythrose-4-phosphate-lyase (adding phosphate, acetyl-phosphate-forming) | 6-O-phosphonato-beta-D-fructofuranose + Phosphate -> H2O + Acetylphosphate + D-Erythrose4-phosphate | cytosol | 4.1.2.22 | - | -

Genes: UBE42342.1, UBE41366.1